One subsystem of SRR9275336.asm1 (Gibbons-Lab/2021_microbiome_course_data), a genome-scale metabolic model of an organism or community that the file does not name: 13 reactions and 18 genes.
The model file names no subsystems; reactions are grouped by the subsystem or pathway that their identifiers have in BiGG, VMH, KEGG or MetaCyc, so a group may be only a fragment of its pathway.

1. ATP synthase (four protons for one ATP) (periplasm), EC 3.6.3.14
   ADP [cytosol] + 4 H+ [periplasm] + Phosphate [cytosol] <=> ATP [cytosol] + H2O [cytosol] + 3 H+ [cytosol]
   Genes: (k141_77_100 and k141_77_101 and k141_77_102) or (k141_77_100 and k141_77_102 and k141_77_106) or (k141_77_100 and k141_77_101 and k141_77_102 and k141_77_106)
   MetaNetX MNXR96136

2. Calcium transport via ABC system, EC 3.6.3.8
   ATP [cytosol] + Calcium [extracellular space] + H2O [cytosol] => ADP [cytosol] + Calcium [cytosol] + H+ [cytosol] + Phosphate [cytosol]
   Genes: k141_66_136 or k141_75_40
   Rhea 18105, 18106; MetaNetX MNXR96434

3. Cytochrome oxidase bd (menaquinol-8: 2 protons) (periplasm)
   2 H+ [cytosol] + Menaquinol 8 [cytosol] + 0.5 O2 [cytosol] => H2O [cytosol] + 2 H+ [periplasm] + Menaquinone 8 [cytosol]
   Genes: k141_77_6 and k141_79_68
   MetaNetX MNXR97032

4. NADH dehydrogenase (ubiquinone-8 )
   H+ + NADH + Ubiquinone-8 => NAD+ + Ubiquinol-8  (cytosol)
   Genes: k141_95_197
   Rhea 29107, 29108; MetaNetX MNXR101872

5. NADPH Quinone Reductase (Ubiquinone-8)
   H+ + NADPH + Ubiquinone-8 => NADP+ + Ubiquinol-8  (cytosol)
   Genes: k141_95_197
   Rhea 29111, 29112; MetaNetX MNXR101891

6. NAD transhydrogenase, EC 1.6.1.1, 1.6.1.2, 1.6.1.3
   NAD+ + NADPH => NADH + NADP+  (cytosol)
   Genes: k141_81_62 or (k141_81_60 and k141_81_62) or (k141_81_60 and k141_81_61 and k141_81_62)
   Rhea 11692, 11693; KEGG R00112; MetaNetX MNXR101898

7. Polyphosphate kinase
   ATP + Phosphate => ADP + Diphosphate  (cytosol)
   Genes: k141_79_28 or k141_95_103

8. Polyphosphate kinase
   ATP + Diphosphate => ADP + Inorganic triphosphate  (cytosol)
   Genes: k141_79_28 or k141_95_103

9. Succinate dehyrdogenase
   FADH2 + Ubiquinone-8 => FAD + Ubiquinol-8  (cytosol)
   Genes: k141_74_27
   MetaNetX MNXR104630

10. Succinate dehydrogenase (irreversible)
   Ubiquinone-8 + Succinate => Fumarate + Ubiquinol-8  (cytosol)
   Genes: k141_74_27
   Rhea 29187, 29188; MetaNetX MNXR99641

11. Tetrathionate Dehydrogenase ubiquinone 8  periplasm
   Ubiquinol-8 [cytosol] + Tetrathionate [periplasm] => 2 H+ [periplasm] + Ubiquinone-8 [cytosol] + 2 Thiosulfate [periplasm]
   MetaNetX MNXR104781

12. NAD(P) transhydrogenase (periplasm), EC 1.6.1.1
   2 H+ [periplasm] + NADH [cytosol] + NADP+ [cytosol] => 2 H+ [cytosol] + NAD+ [cytosol] + NADPH [cytosol]
   Genes: k141_81_60 and k141_81_62
   MetaNetX MNXR104805

13. Thioredoxin reductase (NADPH), EC 1.6.4.5, 1.8.1.9
   H+ + NADPH + Oxidized thioredoxin => NADP+ + Reduced thioredoxin  (cytosol)
   Genes: k141_29_14 or k141_31_14 or k141_75_8 or (k141_29_14 and k141_75_8)
   KEGG R02016; MetaNetX MNXR104766

Subsystem: Oxidative Phosphorylation